Lactobacillus sp. UMNPBX1 (Tjmoutinho/Lactobacillus): Pentose and glucuronate interconversions
Organism: Lactobacillus sp. UMNPBX1
7 reactions and 8 genes.
The model file names no subsystems; reactions are grouped by the subsystem or pathway that their identifiers have in BiGG, VMH, KEGG or MetaCyc, so a group may be only a fragment of its pathway.

- Xylose ⇌ D-Lyxulose in the cytosol. D-xylose aldose-ketose-isomerase (EC 5.3.1.5), encoded by 2042046_._3_._peg_._863.
- UTP + Glucose-1-phosphate ⇌ PPi + UDP-glucose in the cytosol. UTP:alpha-D-glucose-1-phosphate uridylyltransferase (EC 2.7.7.9), encoded by 2042046_._3_._peg_._730.
- H2O + Digalacturonate ⇌ 2 D-Galacturonate in the cytosol. rxn05122 (EC 3.2.1.67), encoded by 2042046_._3_._peg_._1021.
- L-ribulose-5-phosphate ⇌ L-Xylulose 5-phosphate in the cytosol. L-ribulose-5-phosphate 3-epimerase (EC 5.-.-.-, 5.1.3.1, 5.1.3.22), encoded by 2042046_._3_._peg_._1371.
- NADP + L-Lyxitol ⇌ NADPH + H+ + L-Arabinose in the cytosol. L-Arabitol:NADP+ 1-oxidoreductase (EC 1.1.1.21), encoded by 2042046_._3_._peg_._461 or 2042046_._3_._peg_._504.
- L-Arabinose ⇌ L-Ribulose in the cytosol. L-Arabinose aldose-ketose-isomerase (EC 5.3.1.4), encoded by 2042046_._3_._peg_._857.
- L-Xylulose 1-phosphate ⇌ Glycerone-phosphate + Glycolaldehyde in the cytosol. L-xylulose 1-phosphate glycolaldehyde-lyase (glycerone-phosphate-forming) (EC 4.1.2.19), encoded by 2042046_._3_._peg_._705.